AGORA2 Ruminiclostridium thermocellum DSM 1313: Phenylalanine metabolism
Organism: Ruminiclostridium thermocellum DSM 1313
11 reactions and 15 genes.

reaction | equation | compartment | EC | gene rule | PMID
DDPA: 3-deoxy-D-arabino-heptulosonate 7-phosphate synthetase | D-Erythrose 4-phosphate + Water + Phosphoenolpyruvate => 2-Dehydro-3-deoxy-D-arabino-heptonate 7-phosphate + hydrogenphosphate | cytosol | 4.1.2.15 | (CLO1313_RS06795 or CLO1313_RS12505) and unknown genes | -
DHQS: 3-dehydroquinate synthase | 2-Dehydro-3-deoxy-D-arabino-heptonate 7-phosphate => 3-Dehydroquinate + hydrogenphosphate | cytosol | 4.2.3.4 | CLO1313_RS07260 | -
DHQTi: 3-dehydroquinate dehydratase, irreversible | 3-Dehydroquinate => 3-Dehydroshikimate + Water | cytosol | 4.2.1.10 | CLO1313_RS06945 | -
SHK3Dr: shikimate dehydrogenase | 3-Dehydroshikimate + proton + Nicotinamide adenine dinucleotide phosphate - reduced <=> Nicotinamide adenine dinucleotide phosphate + Shikimate | cytosol | 1.1.1.25 | CLO1313_RS06920 | -
SHKK: shikimate kinase | ATP + Shikimate => ADP + proton + Shikimate 5-phosphate | cytosol | 2.7.1.71 | CLO1313_RS07540 or CLO1313_RS00360 | -
PSCVT: 3-phosphoshikimate 1-carboxyvinyltransferase | Phosphoenolpyruvate + Shikimate 5-phosphate <=> 5-O-(1-Carboxyvinyl)-3-phosphoshikimate + hydrogenphosphate | cytosol | 2.5.1.19 | CLO1313_RS12515 or CLO1313_RS03255 | -
CHORS: chorismate synthase | 5-O-(1-Carboxyvinyl)-3-phosphoshikimate => chorismate + hydrogenphosphate | cytosol | 4.2.3.5 | CLO1313_RS07535 | -
CHORM: chorismate mutase | chorismate => Prephenate | cytosol | 5.4.99.5 | CLO1313_RS07640 | -
LARGNAT: L-arogenate:2-oxoglutarate aminotransferase | L-Arogenate + Oxaloacetate <=> L-aspartate + Prephenate | cytosol | 2.6.1.57 | CLO1313_RS08370 | -
PPNDH: prephenate dehydratase | proton + Prephenate => Carbon dioxide + Water + keto-phenylpyruvate | cytosol | 4.2.1.51 | CLO1313_RS14905 | -
PHETA1: Phenylalanine Transaminase | 2-Oxoglutarate + L-phenylalanine <=> L-glutamate + keto-phenylpyruvate | cytosol | 2.6.1.1, 2.6.1.42, 2.6.1.5, 2.6.1.57, 2.6.1.58, 2.6.1.9 | CLO1313_RS08370 or ((CLO1313_RS08165 or CLO1313_RS02140) and unknown gene) | -